56425.4 (emmamglass/ProbioticsAndWomensHealth): One carbon pool by folate
Organism: Mycobacterium bohemicum
15 reactions and 13 genes.
The model file names no subsystems; reactions are grouped by the subsystem or pathway that their identifiers have in BiGG, VMH, KEGG or MetaCyc, so a group may be only a fragment of its pathway.
The model names genes by KEGG entries, such as mmm:W7S_10595. These are probably homologs, not this organism's own genes.

1. RXN-6321 (rxn24149_c), EC 2.1.2.10
   5-Formyltetrahydrofolate + H+ → 5-10-Methenyltetrahydrofolate + H2O  (cytosol)
   Genes: mmm:W7S_10595 or mmas:MYMAC_006077

2. Methenyltetrahydrofolate Cyclohydrolase (rxn35246_c), EC 3.5.4.9
   H+ + 10-Formyltetrahydrofolate ⇌ H2O + 5-10-Methenyltetrahydrofolate  (cytosol)
   Genes: mia:OCU_41790

3. Methylenetetrahydrofolate Dehydrogenase (Nadp+) (rxn32777_c), EC 1.5.1.5
   NADPH + 5-10-Methenyltetrahydrofolate ⇌ NADP + 5-10-Methylenetetrahydrofolate  (cytosol)
   Genes: mia:OCU_41790

4. 5-Methyltetrahydrofolate:Nad+ Oxidoreductase (rxn35346_c), EC 1.5.1.20
   NADH + 5-10-Methylenetetrahydrofolate + H+ ⇌ NAD + 5-Methyltetrahydrofolate  (cytosol)
   Genes: mjl:Mjls_1517

5. 5,10-methylenetetrahydrofolate reductase (FADH)-(NADP) (rxn31870_c), EC 1.5.1.20
   NADPH + H+ + 5-10-Methylenetetrahydrofolate ⇌ NADP + 5-Methyltetrahydrofolate  (cytosol)
   Genes: mjl:Mjls_1517

6. N2-Formyl-N1-(5-phospho-D-ribosyl)glycinamide formyltransferase (rxn35343_c), EC 2.1.2.2
   2 H+ + Tetrahydrofolate + N-Formyl-GAR ⇌ H2O + 5-10-Methenyltetrahydrofolate + GAR  (cytosol)
   Genes: mpa:MAP_0902 or mid:MIP_07090

7. 5-Formyltetrahydrofolate Cyclo-Ligase (rxn32228_c), EC 6.3.3.2
   ATP + 5-Formyltetrahydrofolate → ADP + Phosphate + 5-10-Methenyltetrahydrofolate  (cytosol)
   Genes: thef:E1B22_06155 or mav:MAV_1101 or lpil:LIP_0154

8. 10-Formyltetrahydrofolate:L-methionyl-tRNA N-formyltransferase (rxn30128_c), EC 2.1.2.9
   10-Formyltetrahydrofolate + L-Methionyl-tRNA ⇌ N-Formylmethionyl-tRNA + H+ + Tetrahydrofolate  (cytosol)
   Genes: ean:Eab7_1776 or mav:MAV_3372

9. 5,6,7,8-Tetrahydrofolate:Nadp+ Oxidoreductase (rxn12649_c), EC 1.5.1.3
   Folate + 2 NADPH + 2 H+ ⇌ 2 NADP + Tetrahydrofolate  (cytosol)
   Genes: mshg:MSG_01772

10. 5,6,7,8-tetrahydrofolate:NADP+ oxidoreductase (rxn30104_c), EC 1.5.1.3
   NADP + Tetrahydrofolate ⇌ NADPH + H+ + Dihydrofolate  (cytosol)
   Genes: mshg:MSG_01772

11. Dihydrofolate:NAD+ oxidoreductase (rxn01601_c), EC 1.5.1.3
   NAD + Dihydrofolate ⇌ NADH + H+ + Folate  (cytosol)
   Genes: mshg:MSG_01772

12. 5,6,7,8-Tetrahydrofolate:NAD+ oxidoreductase (rxn14120_c), EC 1.5.1.3
   2 NAD + Tetrahydrofolate ⇌ 2 NADH + 2 H+ + Folate  (cytosol)
   Genes: mshg:MSG_01772

13. Dihydrofolate:NADP+ oxidoreductase (rxn01602_c), EC 1.5.1.3
   NADP + Dihydrofolate ⇌ NADPH + H+ + Folate  (cytosol)
   Genes: mshg:MSG_01772

14. 5,6,7,8-Tetrahydrofolate:NAD+ oxidoreductase (rxn32434_c), EC 1.5.1.3
   NADH + H+ + Dihydrofolate ⇌ NAD + Tetrahydrofolate  (cytosol)
   Genes: mshg:MSG_01772

15. Formate--Tetrahydrofolate Ligase (rxn31923_c), EC 6.3.4.3
   ATP + Formate + Tetrahydrofolate ⇌ ADP + Phosphate + 10-Formyltetrahydrofolate  (cytosol)
   Genes: asac:ATHSA_0965